Cardiolipin Biosynthesis CL(i-14:0/i-16:0/i-12:0/a-25:0) (SMP0063068, PW064027)

Organism: Homo sapiens
Category: Disease

Description:
Cardiolipin (CL) is an important component of the inner mitochondrial membrane where it constitutes about 20% of the total lipid composition. It is essential for the optimal function of numerous enzymes that are involved in mitochondrial energy metabolism. (Wikipedia) Cardiolipin biosynthesis occurs mainly in the mitochondria, but there also exists an alternative synthesis route for CDP-diacylglycerol that takes place in the endoplasmic reticulum. This second route may supplement this pathway. All membrane-localized enzymes are coloured dark green in the image. First, dihydroxyacetone phosphate (or glycerone phosphate) from glycolysis is used by the cytosolic enzyme glycerol-3-phosphate dehydrogenase [NAD(+)] to synthesize sn-glycerol 3-phosphate. Second, the mitochondrial outer membrane enzyme glycerol-3-phosphate acyltransferase esterifies an acyl-group to the sn-1 position of sn-glycerol 3-phosphate to form 1-acyl-sn-glycerol 3-phosphate (lysophosphatidic acid or LPA). Third, the enzyme 1-acyl-sn-glycerol-3-phosphate acyltransferase converts LPA into phosphatidic acid (PA or 1,2-diacyl-sn-glycerol 3-phosphate) by esterifying an acyl-group to the sn-2 position of the glycerol backbone. PA is then transferred to the inner mitochondrial membrane to continue cardiolipin synthesis. Fourth, magnesium-dependent phosphatidate cytidylyltransferase catalyzes the conversion of PA into CDP-diacylglycerol. Fifth, CDP-diacylglycerol--glycerol-3-phosphate 3-phosphatidyltransferase synthesizes phosphatidylglycerophosphate (PGP). Sixth, phosphatidylglycerophosphatase and protein-tyrosine phosphatase dephosphorylates PGP to form phosphatidylglycerol (PG). Last, cardiolipin synthase catalyzes the synthesis of cardiolipin by transferring a phosphatidyl group from a second CDP-diacylglycerol to PG. It requires a divalent metal cation cofactor. Newly synthesized cardiolipins undergo remodeling, a process carried out by the enzyme tafazzin. A mutated tafazzin gene disrupts this post-synthetic remodeling and causes Barth syndrome (BTHS), an X-linked human disease (PMID: 16973164). BTHS patients seem to lack acyl specificity and consequently, many potential cardiolipin species can exist (PMID: 16226238).

Reactions and transport:
1. NADH + Dihydroxyacetone phosphate + Hydrogen Ion => NAD + Glycerol 3-phosphate; catalyst: Glycerol-3-phosphate dehydrogenase [NAD(+)], cytoplasmic (GPD1)
2. Isotetradecanoyl-CoA + Glycerol 3-phosphate => Coenzyme A + LPA(i-14:0/0:0); catalyst: Glycerol-3-phosphate acyltransferase 1, mitochondrial (GPAM)
3. LPA(i-14:0/0:0) + Isohexadecanoyl-CoA => Coenzyme A + PA(i-14:0/i-16:0); catalyst: 1-acyl-sn-glycerol-3-phosphate acyltransferase epsilon (AGPAT5)
4. Cytidine triphosphate + PA(i-14:0/i-16:0) => CDP-DG(i-14:0/i-16:0) + Pyrophosphate; catalyst: Phosphatidate cytidylyltransferase 2 (CDS2); EC 2.7.7.41
5. CDP-DG(i-14:0/i-16:0) + Glycerol 3-phosphate => Cytidine monophosphate + PGP(i-14:0/i-16:0); catalyst: CDP-diacylglycerol--glycerol-3-phosphate 3-phosphatidyltransferase, mitochondrial (PGS1); EC 2.7.8.5
6. Water + PGP(i-14:0/i-16:0) => PG(i-14:0/i-16:0) + Phosphate; catalyst: Phosphatidylglycerophosphatase and protein-tyrosine phosphatase 1 (PTPMT1)
7. PG(i-14:0/i-16:0) + CDP-DG(i-12:0/a-25:0) => Cytidine monophosphate + CL(i-14:0/i-16:0/i-12:0/a-25:0); catalyst: Cardiolipin synthase (CRLS1)

Linked pathways:
Glycolysis via Dihydroxyacetone phosphate

Proteins:
Phosphatidate cytidylyltransferase 2 (CDS2, O95674); Cardiolipin synthase (CRLS1, Q9UJA2); CDP-diacylglycerol--glycerol-3-phosphate 3-phosphatidyltransferase, mitochondrial (PGS1, Q32NB8); Glycerol-3-phosphate acyltransferase 1, mitochondrial (GPAM, Q9HCL2); Glycerol-3-phosphate dehydrogenase [NAD(+)], cytoplasmic (GPD1, P21695); Phosphatidylglycerophosphatase and protein-tyrosine phosphatase 1 (PTPMT1, Q8WUK0); 1-acyl-sn-glycerol-3-phosphate acyltransferase epsilon (AGPAT5, Q9NUQ2)

Metabolites:
CDP-DG(i-12:0/a-25:0); CDP-DG(i-14:0/i-16:0); CL(i-14:0/i-16:0/i-12:0/a-25:0); Coenzyme A; Cytidine monophosphate; Cytidine triphosphate; Dihydroxyacetone phosphate; Glycerol 3-phosphate; Hydrogen Ion; Isohexadecanoyl-CoA; Isotetradecanoyl-CoA; LPA(i-14:0/0:0); NAD; NADH; PA(i-14:0/i-16:0); PG(i-14:0/i-16:0); PGP(i-14:0/i-16:0); Phosphate; Pyrophosphate; Water

References:
PMID 16678169, PMID 21173190, PMID 22409430, PMID 18238778, PMID 16460752, PMID 24549054, PMID 7772607, PMID 14702039, PMID 17974005